A KEGG organism pathway
Organism: Paraburkholderia kururiensis (Prokaryotes > Bacteria > Betaproteobacteria > Paraburkholderia)
The steps and any description are KEGG's general ones. This genome's genes are matched to them by orthology.
Only part of this genome's gene assignments is listed here. (part 1 of 6)

## Reaction sequence 1
1) Acetyl-[acyl-carrier protein] + Malonyl-[acyl-carrier protein] <=> Acetoacetyl-[acp]. Acetyl-[acyl-carrier protein] + Malonyl-[acyl-carrier protein] <=> Acetoacetyl-[acp] + CO2 + Acyl-carrier protein (R04355, EC 2.3.1.179). Catalysed by 3-oxoacyl-[acyl-carrier-protein] synthase II: fabF (U0042_13990).
2) Acetoacetyl-[acp] <=> (3R)-3-Hydroxybutanoyl-[acyl-carrier protein]. (3R)-3-Hydroxybutanoyl-[acyl-carrier protein] + NADP+ <=> Acetoacetyl-[acp] + NADPH + H+ (R04533, EC 1.1.1.100). Catalysed by 3-oxoacyl-[acyl-carrier protein] reductase: U0042_06845.
3) (3R)-3-Hydroxybutanoyl-[acyl-carrier protein] <=> But-2-enoyl-[acyl-carrier protein]. (3R)-3-Hydroxybutanoyl-[acyl-carrier protein] <=> But-2-enoyl-[acyl-carrier protein] + H2O (R04428, EC 4.2.1.59). Catalysed by 3-hydroxyacyl-[acyl-carrier-protein] dehydratase: fabZ (U0042_09245).
4) But-2-enoyl-[acyl-carrier protein] <=> Butyryl-[acp]. Butyryl-[acp] + NAD+ <=> But-2-enoyl-[acyl-carrier protein] + NADH + H+ (R04429, EC 1.3.1.9). Catalysed by enoyl-[acyl-carrier protein] reductase I: fabI (U0042_08940); enoyl-[acyl-carrier protein] reductase / trans-2-enoyl-CoA reductase (NAD+): fabV (U0042_28945). Alternatively: Butyryl-[acp] + NADP+ <=> But-2-enoyl-[acyl-carrier protein] + NADPH + H+ (R04430, EC 1.3.1.10). Catalysed by enoyl-[acyl-carrier protein] reductase I: fabI.
5) Butyryl-[acp] + Malonyl-[acyl-carrier protein] <=> 3-Oxohexanoyl-[acp]. Butyryl-[acp] + Malonyl-[acyl-carrier protein] <=> 3-Oxohexanoyl-[acp] + CO2 + Acyl-carrier protein (R04952, EC 2.3.1.179). Catalysed by 3-oxoacyl-[acyl-carrier-protein] synthase II: fabF.
6) 3-Oxohexanoyl-[acp] <=> (3R)-3-Hydroxyhexanoyl-[acyl-carrier protein]. (3R)-3-Hydroxyhexanoyl-[acyl-carrier protein] + NADP+ <=> 3-Oxohexanoyl-[acp] + NADPH + H+ (R04953, EC 1.1.1.100). Catalysed by 3-oxoacyl-[acyl-carrier protein] reductase: U0042_06845.
7) (3R)-3-Hydroxyhexanoyl-[acyl-carrier protein] <=> trans-Hex-2-enoyl-[acp]. (3R)-3-Hydroxyhexanoyl-[acyl-carrier protein] <=> trans-Hex-2-enoyl-[acp] + H2O (R04954, EC 4.2.1.59). Catalysed by 3-hydroxyacyl-[acyl-carrier-protein] dehydratase: fabZ.
8) trans-Hex-2-enoyl-[acp] <=> Hexanoyl-[acp]. Hexanoyl-[acp] + NAD+ <=> trans-Hex-2-enoyl-[acp] + NADH + H+ (R04955, EC 1.3.1.9). Catalysed by enoyl-[acyl-carrier protein] reductase I: fabI; enoyl-[acyl-carrier protein] reductase / trans-2-enoyl-CoA reductase (NAD+): fabV. Alternatively: Hexanoyl-[acp] + NADP+ <=> trans-Hex-2-enoyl-[acp] + NADPH + H+ (R04956, EC 1.3.1.10). Catalysed by enoyl-[acyl-carrier protein] reductase I: fabI.
9) Hexanoyl-[acp] + Malonyl-[acyl-carrier protein] <=> 3-Oxooctanoyl-[acp]. Hexanoyl-[acp] + Malonyl-[acyl-carrier protein] <=> 3-Oxooctanoyl-[acp] + CO2 + Acyl-carrier protein (R04957, EC 2.3.1.179). Catalysed by 3-oxoacyl-[acyl-carrier-protein] synthase II: fabF.
10) 3-Oxooctanoyl-[acp] <=> (3R)-3-Hydroxyoctanoyl-[acyl-carrier protein]. (3R)-3-Hydroxyoctanoyl-[acyl-carrier protein] + NADP+ <=> 3-Oxooctanoyl-[acp] + NADPH + H+ (R04536, EC 1.1.1.100). Catalysed by 3-oxoacyl-[acyl-carrier protein] reductase: U0042_06845.
11) (3R)-3-Hydroxyoctanoyl-[acyl-carrier protein] <=> trans-Oct-2-enoyl-[acp]. (3R)-3-Hydroxyoctanoyl-[acyl-carrier protein] <=> trans-Oct-2-enoyl-[acp] + H2O (R04537, EC 4.2.1.59). Catalysed by 3-hydroxyacyl-[acyl-carrier-protein] dehydratase: fabZ.
12) trans-Oct-2-enoyl-[acp] <=> Octanoyl-[acp]. Octanoyl-[acp] + NAD+ <=> trans-Oct-2-enoyl-[acp] + NADH + H+ (R04958, EC 1.3.1.9). Catalysed by enoyl-[acyl-carrier protein] reductase I: fabI; enoyl-[acyl-carrier protein] reductase / trans-2-enoyl-CoA reductase (NAD+): fabV. Alternatively: Octanoyl-[acp] + NADP+ <=> trans-Oct-2-enoyl-[acp] + NADPH + H+ (R04959, EC 1.3.1.10). Catalysed by enoyl-[acyl-carrier protein] reductase I: fabI.
13) Octanoyl-[acp] + Malonyl-[acyl-carrier protein] <=> 3-Oxodecanoyl-[acp]. Octanoyl-[acp] + Malonyl-[acyl-carrier protein] <=> 3-Oxodecanoyl-[acp] + CO2 + Acyl-carrier protein (R04960, EC 2.3.1.179). Catalysed by 3-oxoacyl-[acyl-carrier-protein] synthase II: fabF.
14) 3-Oxodecanoyl-[acp] <=> (3R)-3-Hydroxydecanoyl-[acyl-carrier protein]. (3R)-3-Hydroxydecanoyl-[acyl-carrier protein] + NADP+ <=> 3-Oxodecanoyl-[acp] + NADPH (R04534, EC 1.1.1.100). Catalysed by 3-oxoacyl-[acyl-carrier protein] reductase: U0042_06845.
15) (3R)-3-Hydroxydecanoyl-[acyl-carrier protein] <=> trans-Dec-2-enoyl-[acp]. (3R)-3-Hydroxydecanoyl-[acyl-carrier protein] <=> trans-Dec-2-enoyl-[acp] + H2O (R04535, EC 4.2.1.59). Catalysed by 3-hydroxyacyl-[acyl-carrier-protein] dehydratase: fabZ.
16) trans-Dec-2-enoyl-[acp] <=> Decanoyl-[acp]. Decanoyl-[acp] + NAD+ <=> trans-Dec-2-enoyl-[acp] + NADH + H+ (R04961, EC 1.3.1.9). Catalysed by enoyl-[acyl-carrier protein] reductase I: fabI; enoyl-[acyl-carrier protein] reductase / trans-2-enoyl-CoA reductase (NAD+): fabV. Alternatively: Decanoyl-[acp] + NADP+ <=> trans-Dec-2-enoyl-[acp] + NADPH + H+ (R04962, EC 1.3.1.10). Catalysed by enoyl-[acyl-carrier protein] reductase I: fabI.
17) Decanoyl-[acp] + Malonyl-[acyl-carrier protein] <=> 3-Oxododecanoyl-[acp]. Decanoyl-[acp] + Malonyl-[acyl-carrier protein] <=> 3-Oxododecanoyl-[acp] + CO2 + Acyl-carrier protein (R04963, EC 2.3.1.179). Catalysed by 3-oxoacyl-[acyl-carrier-protein] synthase II: fabF.
18) 3-Oxododecanoyl-[acp] <=> (3R)-3-Hydroxydodecanoyl-[acyl-carrier protein]. (3R)-3-Hydroxydodecanoyl-[acyl-carrier protein] + NADP+ <=> 3-Oxododecanoyl-[acp] + NADPH + H+ (R04964, EC 1.1.1.100). Catalysed by 3-oxoacyl-[acyl-carrier protein] reductase: U0042_06845.
19) (3R)-3-Hydroxydodecanoyl-[acyl-carrier protein] <=> trans-Dodec-2-enoyl-[acp]. (3R)-3-Hydroxydodecanoyl-[acyl-carrier protein] <=> trans-Dodec-2-enoyl-[acp] + H2O (R04965, EC 4.2.1.59). Catalysed by 3-hydroxyacyl-[acyl-carrier-protein] dehydratase: fabZ.
20) trans-Dodec-2-enoyl-[acp] <=> Dodecanoyl-[acyl-carrier protein]. Dodecanoyl-[acyl-carrier protein] + NAD+ <=> trans-Dodec-2-enoyl-[acp] + NADH + H+ (R04724, EC 1.3.1.9). Catalysed by enoyl-[acyl-carrier protein] reductase I: fabI; enoyl-[acyl-carrier protein] reductase / trans-2-enoyl-CoA reductase (NAD+): fabV. Alternatively: Dodecanoyl-[acyl-carrier protein] + NADP+ <=> trans-Dodec-2-enoyl-[acp] + NADPH + H+ (R04725, EC 1.3.1.10). Catalysed by enoyl-[acyl-carrier protein] reductase I: fabI.
21) Dodecanoyl-[acyl-carrier protein] + Malonyl-[acyl-carrier protein] <=> 3-Oxotetradecanoyl-[acp]. Dodecanoyl-[acyl-carrier protein] + Malonyl-[acyl-carrier protein] <=> 3-Oxotetradecanoyl-[acp] + CO2 + Acyl-carrier protein (R04726, EC 2.3.1.179). Catalysed by 3-oxoacyl-[acyl-carrier-protein] synthase II: fabF.
22) 3-Oxotetradecanoyl-[acp] <=> (3R)-3-Hydroxytetradecanoyl-[acyl-carrier protein]. (3R)-3-Hydroxytetradecanoyl-[acyl-carrier protein] + NADP+ <=> 3-Oxotetradecanoyl-[acp] + NADPH + H+ (R04566, EC 1.1.1.100). Catalysed by 3-oxoacyl-[acyl-carrier protein] reductase: U0042_06845.
23) (3R)-3-Hydroxytetradecanoyl-[acyl-carrier protein] <=> trans-Tetradec-2-enoyl-[acp]. (3R)-3-Hydroxytetradecanoyl-[acyl-carrier protein] <=> trans-Tetradec-2-enoyl-[acp] + H2O (R04568, EC 4.2.1.59). Catalysed by 3-hydroxyacyl-[acyl-carrier-protein] dehydratase: fabZ.
24) trans-Tetradec-2-enoyl-[acp] <=> Tetradecanoyl-[acp]. Tetradecanoyl-[acp] + NAD+ <=> trans-Tetradec-2-enoyl-[acp] + NADH + H+ (R04966, EC 1.3.1.9). Catalysed by enoyl-[acyl-carrier protein] reductase I: fabI; enoyl-[acyl-carrier protein] reductase / trans-2-enoyl-CoA reductase (NAD+): fabV. Alternatively: Tetradecanoyl-[acp] + NADP+ <=> trans-Tetradec-2-enoyl-[acp] + NADPH + H+ (R04967, EC 1.3.1.10). Catalysed by enoyl-[acyl-carrier protein] reductase I: fabI.
25) Tetradecanoyl-[acp] + Malonyl-[acyl-carrier protein] <=> 3-Oxohexadecanoyl-[acp]. Tetradecanoyl-[acp] + Malonyl-[acyl-carrier protein] <=> 3-Oxohexadecanoyl-[acp] + CO2 + Acyl-carrier protein (R04968, EC 2.3.1.179). Catalysed by 3-oxoacyl-[acyl-carrier-protein] synthase II: fabF.
26) 3-Oxohexadecanoyl-[acp] <=> (3R)-3-Hydroxypalmitoyl-[acyl-carrier protein]. (3R)-3-Hydroxypalmitoyl-[acyl-carrier protein] + NADP+ <=> 3-Oxohexadecanoyl-[acp] + NADPH + H+ (R04543, EC 1.1.1.100). Catalysed by 3-oxoacyl-[acyl-carrier protein] reductase: U0042_06845.
27) (3R)-3-Hydroxypalmitoyl-[acyl-carrier protein] <=> trans-Hexadec-2-enoyl-[acp]. (3R)-3-Hydroxypalmitoyl-[acyl-carrier protein] <=> trans-Hexadec-2-enoyl-[acp] + H2O (R04544, EC 4.2.1.59). Catalysed by 3-hydroxyacyl-[acyl-carrier-protein] dehydratase: fabZ.
28) trans-Hexadec-2-enoyl-[acp] <=> Hexadecanoyl-[acp]. Hexadecanoyl-[acp] + NAD+ <=> trans-Hexadec-2-enoyl-[acp] + NADH + H+ (R04969, EC 1.3.1.9). Catalysed by enoyl-[acyl-carrier protein] reductase I: fabI; enoyl-[acyl-carrier protein] reductase / trans-2-enoyl-CoA reductase (NAD+): fabV. Alternatively: Hexadecanoyl-[acp] + NADP+ <=> trans-Hexadec-2-enoyl-[acp] + NADPH + H+ (R04970, EC 1.3.1.10). Catalysed by enoyl-[acyl-carrier protein] reductase I: fabI.

## Reaction sequence 2
1) beta-D-Glucose 6-phosphate <=> D-Glucono-1,5-lactone 6-phosphate. beta-D-Glucose 6-phosphate + NADP+ <=> D-Glucono-1,5-lactone 6-phosphate + NADPH + H+ (R02736, EC 1.1.1.363, 1.1.1.49). Catalysed by glucose-6-phosphate 1-dehydrogenase: zwf (U0042_08925), zwf (U0042_14995). Alternatively: beta-D-Glucose 6-phosphate + NAD+ <=> D-Glucono-1,5-lactone 6-phosphate + NADH + H+ (R10907, EC 1.1.1.363). Catalysed by glucose-6-phosphate 1-dehydrogenase: zwf.
2) D-Glucono-1,5-lactone 6-phosphate <=> 6-Phospho-D-gluconate. D-Glucono-1,5-lactone 6-phosphate + H2O <=> 6-Phospho-D-gluconate (R02035, EC 3.1.1.31). Catalysed by 6-phosphogluconolactonase: pgl (U0042_15000).
3) 6-Phospho-D-gluconate <=> D-Ribulose 5-phosphate. 6-Phospho-D-gluconate + NADP+ <=> D-Ribulose 5-phosphate + CO2 + NADPH + H+ (R01528, EC 1.1.1.44). Catalysed by 6-phosphogluconate dehydrogenase: gndA (U0042_06440). Alternatively: 6-Phospho-D-gluconate + NAD+ <=> D-Ribulose 5-phosphate + CO2 + NADH + H+ (R10221, EC 1.1.1.343). Catalysed by 6-phosphogluconate dehydrogenase: gndA.
4) D-Ribulose 5-phosphate <=> D-Xylulose 5-phosphate (R01529, EC 5.1.3.1). Catalysed by ribulose-phosphate 3-epimerase: rpe (U0042_02355), rpe (U0042_17100).
5) From the product of step 3: D-Ribulose 5-phosphate <=> D-Ribose 5-phosphate. D-Ribose 5-phosphate <=> D-Ribulose 5-phosphate (R01056, EC 5.3.1.6). Catalysed by ribose 5-phosphate isomerase A: rpiA (U0042_11955).
6) D-Ribose 5-phosphate + D-Xylulose 5-phosphate <=> Sedoheptulose 7-phosphate + D-Glyceraldehyde 3-phosphate. Sedoheptulose 7-phosphate + D-Glyceraldehyde 3-phosphate <=> D-Ribose 5-phosphate + D-Xylulose 5-phosphate (R01641, EC 2.2.1.1). Catalysed by transketolase: U0042_22855.
7) Sedoheptulose 7-phosphate + D-Glyceraldehyde 3-phosphate <=> D-Erythrose 4-phosphate + D-Fructose 6-phosphate (R08575, EC 2.2.1.2). Catalysed by transaldolase: tal (U0042_23850).
8) D-Erythrose 4-phosphate + D-Xylulose 5-phosphate <=> D-Fructose 6-phosphate + D-Glyceraldehyde 3-phosphate. D-Fructose 6-phosphate + D-Glyceraldehyde 3-phosphate <=> D-Erythrose 4-phosphate + D-Xylulose 5-phosphate (R01067, EC 2.2.1.1). Catalysed by transketolase: U0042_22855.
9) D-Fructose 6-phosphate <=> alpha-D-Glucose 6-phosphate. alpha-D-Glucose 6-phosphate <=> D-Fructose 6-phosphate (R13199, EC 5.3.1.9). Catalysed by glucose-6-phosphate isomerase: pgi (U0042_10875).
10) alpha-D-Glucose 6-phosphate <=> beta-D-Glucose 6-phosphate (R02739, EC 5.3.1.9). Catalysed by glucose-6-phosphate isomerase: pgi.

## Reaction sequence 3 (genes listed for only part of it)
1) 5-Phospho-alpha-D-ribose 1-diphosphate + L-Glutamine <=> 5-Phosphoribosylamine. 5-Phosphoribosylamine + Diphosphate + L-Glutamate <=> L-Glutamine + 5-Phospho-alpha-D-ribose 1-diphosphate + H2O (R01072, EC 2.4.2.14). Catalysed by amidophosphoribosyltransferase: purF (U0042_04540).
2) 5-Phosphoribosylamine <=> 5'-Phosphoribosylglycinamide. ATP + 5-Phosphoribosylamine + Glycine <=> ADP + Orthophosphate + 5'-Phosphoribosylglycinamide (R04144, EC 6.3.4.13). Catalysed by phosphoribosylamine---glycine ligase: purD (U0042_24075).
3) 5'-Phosphoribosylglycinamide <=> 5'-Phosphoribosyl-N-formylglycinamide. 10-Formyltetrahydrofolate + 5'-Phosphoribosylglycinamide <=> Tetrahydrofolate + 5'-Phosphoribosyl-N-formylglycinamide (R04325, EC 2.1.2.2). Catalysed by phosphoribosylglycinamide formyltransferase 1: purN (U0042_15640). Alternatively: Formate + ATP + 5'-Phosphoribosylglycinamide <=> ADP + Orthophosphate + 5'-Phosphoribosyl-N-formylglycinamide (R06974, EC 6.3.1.21). Catalysed by phosphoribosylglycinamide formyltransferase 2: purT (U0042_23935).
4) 5'-Phosphoribosyl-N-formylglycinamide <=> 2-(Formamido)-N1-(5'-phosphoribosyl)acetamidine. ATP + 5'-Phosphoribosyl-N-formylglycinamide + L-Glutamine + H2O <=> ADP + Orthophosphate + 2-(Formamido)-N1-(5'-phosphoribosyl)acetamidine + L-Glutamate (R04463, EC 6.3.5.3). Catalysed by phosphoribosylformylglycinamidine synthase: purL (U0042_10860).
5) 2-(Formamido)-N1-(5'-phosphoribosyl)acetamidine <=> Aminoimidazole ribotide. ATP + 2-(Formamido)-N1-(5'-phosphoribosyl)acetamidine <=> ADP + Orthophosphate + Aminoimidazole ribotide (R04208, EC 6.3.3.1). Catalysed by phosphoribosylformylglycinamidine cyclo-ligase: purM (U0042_15990).
6) Aminoimidazole ribotide <=> 5-Carboxyamino-1-(5-phospho-D-ribosyl)imidazole. Reaction R07404.
7) 5-Carboxyamino-1-(5-phospho-D-ribosyl)imidazole <=> 1-(5-Phospho-D-ribosyl)-5-amino-4-imidazolecarboxylate (R07405, EC 5.4.99.18). Catalysed by 5-(carboxyamino)imidazole ribonucleotide mutase: purE (U0042_21730).
8) 1-(5-Phospho-D-ribosyl)-5-amino-4-imidazolecarboxylate <=> 1-(5'-Phosphoribosyl)-5-amino-4-(N-succinocarboxamide)-imidazole. Reaction R04591.
9) 1-(5'-Phosphoribosyl)-5-amino-4-(N-succinocarboxamide)-imidazole <=> 1-(5'-Phosphoribosyl)-5-amino-4-imidazolecarboxamide. 1-(5'-Phosphoribosyl)-5-amino-4-(N-succinocarboxamide)-imidazole <=> Fumarate + 1-(5'-Phosphoribosyl)-5-amino-4-imidazolecarboxamide (R04559, EC 4.3.2.2). Catalysed by adenylosuccinate lyase: purB (U0042_16470).
10) 1-(5'-Phosphoribosyl)-5-amino-4-imidazolecarboxamide <=> 1-(5'-Phosphoribosyl)-5-formamido-4-imidazolecarboxamide. 10-Formyltetrahydrofolate + 1-(5'-Phosphoribosyl)-5-amino-4-imidazolecarboxamide <=> Tetrahydrofolate + 1-(5'-Phosphoribosyl)-5-formamido-4-imidazolecarboxamide (R04560, EC 2.1.2.3). Catalysed by phosphoribosylaminoimidazolecarboxamide formyltransferase / IMP cyclohydrolase: purH (U0042_16355).
11) 1-(5'-Phosphoribosyl)-5-formamido-4-imidazolecarboxamide <=> IMP. IMP + H2O <=> 1-(5'-Phosphoribosyl)-5-formamido-4-imidazolecarboxamide (R01127, EC 3.5.4.10). Catalysed by phosphoribosylaminoimidazolecarboxamide formyltransferase / IMP cyclohydrolase: purH.

## Reaction sequence 4 (genes listed for only part of it)
1) Pyruvate <=> (S)-2-Acetolactate. (S)-2-Acetolactate + CO2 <=> 2 Pyruvate (R00226, EC 2.2.1.6). Catalysed by acetolactate synthase I/III small subunit: ilvN (U0042_24225).
2) (S)-2-Acetolactate <=> 3-Hydroxy-3-methyl-2-oxobutanoic acid (R05071, EC 1.1.1.86). Catalysed by ketol-acid reductoisomerase: ilvC (U0042_24230).
3) 3-Hydroxy-3-methyl-2-oxobutanoic acid => (R)-2,3-Dihydroxy-3-methylbutanoate. (R)-2,3-Dihydroxy-3-methylbutanoate + NADP+ <=> 3-Hydroxy-3-methyl-2-oxobutanoic acid + NADPH + H+ (R04440, EC 1.1.1.86). Catalysed by ketol-acid reductoisomerase: ilvC.
  Alternative to steps 2-3: (S)-2-Acetolactate => (R)-2,3-Dihydroxy-3-methylbutanoate. (R)-2,3-Dihydroxy-3-methylbutanoate + NADP+ <=> (S)-2-Acetolactate + NADPH + H+ (R04439, EC 1.1.1.86). Catalysed by ketol-acid reductoisomerase: ilvC.
4) (R)-2,3-Dihydroxy-3-methylbutanoate <=> 3-Methyl-2-oxobutanoic acid. (R)-2,3-Dihydroxy-3-methylbutanoate <=> 3-Methyl-2-oxobutanoic acid + H2O (R04441, EC 4.2.1.9). Catalysed by dihydroxy-acid dehydratase: ilvD (U0042_23330).
5) 3-Methyl-2-oxobutanoic acid <=> L-Valine. Reaction R01214.
6) New starting compound: 2-Oxobutanoate <=> (S)-2-Aceto-2-hydroxybutanoate. Pyruvate + 2-Oxobutanoate <=> (S)-2-Aceto-2-hydroxybutanoate + CO2 (R08648, EC 2.2.1.6). Catalysed by acetolactate synthase I/III small subunit: ilvN.
7) (S)-2-Aceto-2-hydroxybutanoate <=> (R)-3-Hydroxy-3-methyl-2-oxopentanoate (R05069, EC 1.1.1.86). Catalysed by ketol-acid reductoisomerase: ilvC.
8) (R)-3-Hydroxy-3-methyl-2-oxopentanoate => (R)-2,3-Dihydroxy-3-methylpentanoate. (R)-2,3-Dihydroxy-3-methylpentanoate + NADP+ <=> (R)-3-Hydroxy-3-methyl-2-oxopentanoate + NADPH + H+ (R05068, EC 1.1.1.86). Catalysed by ketol-acid reductoisomerase: ilvC.
9) (R)-2,3-Dihydroxy-3-methylpentanoate <=> (S)-3-Methyl-2-oxopentanoic acid. (R)-2,3-Dihydroxy-3-methylpentanoate <=> (S)-3-Methyl-2-oxopentanoic acid + H2O (R05070, EC 4.2.1.9). Catalysed by dihydroxy-acid dehydratase: ilvD.
10) (S)-3-Methyl-2-oxopentanoic acid <=> L-Isoleucine. Reaction R02199.

## Reaction sequence 5 (genes listed for only part of it)
1) 5-Phospho-alpha-D-ribose 1-diphosphate <=> 1-(5-Phospho-D-ribosyl)-ATP. 1-(5-Phospho-D-ribosyl)-ATP + Diphosphate <=> ATP + 5-Phospho-alpha-D-ribose 1-diphosphate (R01071, EC 2.4.2.17). Catalysed by ATP phosphoribosyltransferase: hisG (U0042_17500).
2) 1-(5-Phospho-D-ribosyl)-ATP <=> Phosphoribosyl-AMP. 1-(5-Phospho-D-ribosyl)-ATP + H2O <=> Phosphoribosyl-AMP + Diphosphate (R04035, EC 3.6.1.31). Catalysed by phosphoribosyl-ATP pyrophosphohydrolase: U0042_17460.
3) Phosphoribosyl-AMP <=> 5-(5-Phospho-D-ribosylaminoformimino)-1-(5-phosphoribosyl)-imidazole-4-carboxamide. Phosphoribosyl-AMP + H2O <=> 5-(5-Phospho-D-ribosylaminoformimino)-1-(5-phosphoribosyl)-imidazole-4-carboxamide (R04037, EC 3.5.4.19). Catalysed by phosphoribosyl-AMP cyclohydrolase: hisI (U0042_17465).
4) 5-(5-Phospho-D-ribosylaminoformimino)-1-(5-phosphoribosyl)-imidazole-4-carboxamide <=> N-(5'-Phospho-D-1'-ribulosylformimino)-5-amino-1-(5''-phospho-D-ribosyl)-4-imidazolecarboxamide. Reaction R04640.
5) N-(5'-Phospho-D-1'-ribulosylformimino)-5-amino-1-(5''-phospho-D-ribosyl)-4-imidazolecarboxamide <=> D-erythro-1-(Imidazol-4-yl)glycerol 3-phosphate. N-(5'-Phospho-D-1'-ribulosylformimino)-5-amino-1-(5''-phospho-D-ribosyl)-4-imidazolecarboxamide + L-Glutamine <=> D-erythro-1-(Imidazol-4-yl)glycerol 3-phosphate + 1-(5'-Phosphoribosyl)-5-amino-4-imidazolecarboxamide + L-Glutamate (R04558, EC 4.3.2.10). Catalysed by imidazole glycerol-phosphate synthase subunit HisF: hisF (U0042_17470); imidazole glycerol-phosphate synthase subunit HisH: hisH (U0042_17480).
6) D-erythro-1-(Imidazol-4-yl)glycerol 3-phosphate <=> 3-(Imidazol-4-yl)-2-oxopropyl phosphate. D-erythro-1-(Imidazol-4-yl)glycerol 3-phosphate <=> 3-(Imidazol-4-yl)-2-oxopropyl phosphate + H2O (R03457, EC 4.2.1.19). Catalysed by imidazoleglycerol-phosphate dehydratase: hisB (U0042_17485).
7) 3-(Imidazol-4-yl)-2-oxopropyl phosphate <=> L-Histidinol phosphate. L-Histidinol phosphate + 2-Oxoglutarate <=> 3-(Imidazol-4-yl)-2-oxopropyl phosphate + L-Glutamate (R03243, EC 2.6.1.9). Catalysed by histidinol-phosphate aminotransferase: hisC (U0042_14450), hisC (U0042_17490), hisC (U0042_20965).
8) L-Histidinol phosphate <=> L-Histidinol. L-Histidinol phosphate + H2O <=> L-Histidinol + Orthophosphate (R03013, EC 3.1.3.15). Catalysed by histidinol-phosphatase: hisN (U0042_02805).
9) L-Histidinol <=> L-Histidinal. L-Histidinol + NAD+ <=> L-Histidinal + NADH + H+ (R03012, EC 1.1.1.23). Catalysed by histidinol dehydrogenase: hisD (U0042_17495).
10) L-Histidinal <=> L-Histidine. L-Histidinal + H2O + NAD+ <=> L-Histidine + NADH + H+ (R01163, EC 1.1.1.23). Catalysed by histidinol dehydrogenase: hisD.

## Reaction sequence 6 (genes listed for only part of it)
1) Cob(II)yrinate a,c diamide <=> Adenosyl cobyrinate a,c diamide. 2 ATP + 2 Cob(II)yrinate a,c diamide + [Reduced NADPH---hemoprotein reductase] <=> 2 Triphosphate + 2 Adenosyl cobyrinate a,c diamide + [Oxidized NADPH---hemoprotein reductase] (R12184, EC 2.5.1.17). Catalysed by cob(I)alamin adenosyltransferase: cobO (U0042_28460).
2) Adenosyl cobyrinate a,c diamide <=> Adenosyl cobyrinate hexaamide. Reaction R05225.
3) Adenosyl cobyrinate hexaamide <=> Adenosyl cobinamide. ATP + Adenosyl cobyrinate hexaamide + (R)-1-Aminopropan-2-ol <=> ADP + Orthophosphate + Adenosyl cobinamide (R07302, EC 6.3.1.10). Catalysed by cobalamin biosynthesis protein CobC: cobD (U0042_23405).
4) Adenosyl cobinamide <=> Adenosyl cobinamide phosphate. Adenosyl cobinamide + ATP <=> Adenosyl cobinamide phosphate + ADP (R05221, EC 2.7.1.156). Catalysed by adenosylcobinamide kinase / adenosylcobinamide-phosphate guanylyltransferase: cobU (U0042_23415). Alternatively: Adenosyl cobinamide + GTP <=> Adenosyl cobinamide phosphate + GDP (R06558, EC 2.7.1.156). Catalysed by adenosylcobinamide kinase / adenosylcobinamide-phosphate guanylyltransferase: cobU.
  Alternative to steps 3-4: Adenosyl cobyrinate hexaamide <=> Adenosyl cobinamide phosphate. Adenosyl cobyrinate hexaamide + D-1-Aminopropan-2-ol O-phosphate + ATP <=> Adenosyl cobinamide phosphate + ADP + Orthophosphate (R06529, EC 6.3.1.10). Catalysed by cobalamin biosynthesis protein CobC: cobD.
5) Adenosyl cobinamide phosphate <=> Adenosine-GDP-cobinamide. Adenosyl cobinamide phosphate + GTP <=> Adenosine-GDP-cobinamide + Diphosphate (R05222, EC 2.7.7.62). Catalysed by adenosylcobinamide kinase / adenosylcobinamide-phosphate guanylyltransferase: cobU.
6) New starting compound: Dimethylbenzimidazole <=> N1-(5-Phospho-alpha-D-ribosyl)-5,6-dimethylbenzimidazole. Nicotinate D-ribonucleotide + Dimethylbenzimidazole <=> Nicotinate + N1-(5-Phospho-alpha-D-ribosyl)-5,6-dimethylbenzimidazole + H+ (R04148, EC 2.4.2.21). Catalysed by nicotinate-nucleotide--dimethylbenzimidazole phosphoribosyltransferase: cobT (U0042_23385).
7) N1-(5-Phospho-alpha-D-ribosyl)-5,6-dimethylbenzimidazole <=> alpha-Ribazole. N1-(5-Phospho-alpha-D-ribosyl)-5,6-dimethylbenzimidazole + H2O <=> alpha-Ribazole + Orthophosphate (R04594, EC 3.1.3.73). Catalysed by alpha-ribazole phosphatase: cobC (U0042_23395).
8) Adenosine-GDP-cobinamide + alpha-Ribazole <=> Cobamide coenzyme. Cobamide coenzyme + GMP <=> Adenosine-GDP-cobinamide + alpha-Ribazole (R05223, EC 2.7.8.26). Catalysed by adenosylcobinamide-GDP ribazoletransferase: U0042_23390.

## Reaction sequence 7 (genes listed for only part of it)
1) L-Aspartate <=> 4-Phospho-L-aspartate. Reaction R00480.
2) 4-Phospho-L-aspartate <=> L-Aspartate 4-semialdehyde. L-Aspartate 4-semialdehyde + Orthophosphate + NADP+ <=> 4-Phospho-L-aspartate + NADPH + H+ (R02291, EC 1.2.1.11). Catalysed by aspartate-semialdehyde dehydrogenase: asd (U0042_04485).
3) L-Aspartate 4-semialdehyde <=> (2S,4S)-4-Hydroxy-2,3,4,5-tetrahydrodipicolinate. Reaction R10147.
4) (2S,4S)-4-Hydroxy-2,3,4,5-tetrahydrodipicolinate <=> 2,3,4,5-Tetrahydrodipicolinate. 2,3,4,5-Tetrahydrodipicolinate + NAD+ + H2O <=> (2S,4S)-4-Hydroxy-2,3,4,5-tetrahydrodipicolinate + NADH + H+ (R04198, EC 1.17.1.8). Catalysed by 4-hydroxy-tetrahydrodipicolinate reductase: dapB (U0042_16535). Alternatively: 2,3,4,5-Tetrahydrodipicolinate + NADP+ + H2O <=> (2S,4S)-4-Hydroxy-2,3,4,5-tetrahydrodipicolinate + NADPH + H+ (R04199, EC 1.17.1.8). Catalysed by 4-hydroxy-tetrahydrodipicolinate reductase: dapB.
5) 2,3,4,5-Tetrahydrodipicolinate <=> N-Succinyl-2-L-amino-6-oxoheptanedioate. Succinyl-CoA + 2,3,4,5-Tetrahydrodipicolinate + H2O <=> CoA + N-Succinyl-2-L-amino-6-oxoheptanedioate (R04365, EC 2.3.1.117). Catalysed by 2,3,4,5-tetrahydropyridine-2,6-dicarboxylate N-succinyltransferase: dapD (U0042_09140).
6) N-Succinyl-2-L-amino-6-oxoheptanedioate <=> N-Succinyl-LL-2,6-diaminoheptanedioate. N-Succinyl-LL-2,6-diaminoheptanedioate + 2-Oxoglutarate <=> N-Succinyl-2-L-amino-6-oxoheptanedioate + L-Glutamate (R04475, EC 2.6.1.17). Catalysed by acetylornithine/N-succinyldiaminopimelate aminotransferase: U0042_15550; N-succinyldiaminopimelate aminotransferase: dapC (U0042_09145).
7) N-Succinyl-LL-2,6-diaminoheptanedioate <=> LL-2,6-Diaminoheptanedioate. N-Succinyl-LL-2,6-diaminoheptanedioate + H2O <=> Succinate + LL-2,6-Diaminoheptanedioate (R02734, EC 3.5.1.18). Catalysed by succinyl-diaminopimelate desuccinylase: dapE (U0042_09130).
8) LL-2,6-Diaminoheptanedioate <=> meso-2,6-Diaminoheptanedioate (R02735, EC 5.1.1.7). Catalysed by diaminopimelate epimerase: dapF (U0042_19990).
9) meso-2,6-Diaminoheptanedioate <=> L-Lysine. meso-2,6-Diaminoheptanedioate <=> L-Lysine + CO2 (R00451, EC 4.1.1.20). Catalysed by diaminopimelate decarboxylase: lysA (U0042_17665).

## Reaction sequence 8 (genes listed for only part of it)
1) L-Glutamate <=> L-Glutamyl-tRNA(Glu). tRNA(Glu) + L-Glutamate + ATP <=> L-Glutamyl-tRNA(Glu) + Diphosphate + AMP (R05578, EC 6.1.1.17). Catalysed by glutamyl-tRNA synthetase: gltX (U0042_08975).
2) L-Glutamyl-tRNA(Glu) <=> (S)-4-Amino-5-oxopentanoate. L-Glutamyl-tRNA(Glu) + NADPH + H+ <=> (S)-4-Amino-5-oxopentanoate + tRNA(Glu) + NADP+ (R04109, EC 1.2.1.70). Catalysed by glutamyl-tRNA reductase: hemA (U0042_17220).
3) (S)-4-Amino-5-oxopentanoate <=> 5-Aminolevulinate. Reaction R02272.
4) 5-Aminolevulinate <=> Porphobilinogen. 2 5-Aminolevulinate <=> Porphobilinogen + 2 H2O (R00036, EC 4.2.1.24). Catalysed by porphobilinogen synthase: hemB (U0042_17700).
5) Porphobilinogen <=> Hydroxymethylbilane. 4 Porphobilinogen + H2O <=> Hydroxymethylbilane + 4 Ammonia (R00084, EC 2.5.1.61). Catalysed by hydroxymethylbilane synthase: hemC (U0042_23525).
6) Hydroxymethylbilane <=> Uroporphyrinogen III. Reaction R03165.
7) Uroporphyrinogen III <=> Coproporphyrinogen III. Uroporphyrinogen III <=> Coproporphyrinogen III + 4 CO2 (R03197, EC 4.1.1.37). Catalysed by uroporphyrinogen decarboxylase: hemE (U0042_19105).
8) Coproporphyrinogen III <=> Protoporphyrinogen IX. Coproporphyrinogen III + Oxygen <=> Protoporphyrinogen IX + 2 CO2 + 2 H2O (R03220, EC 1.3.3.3). Catalysed by coproporphyrinogen III oxidase: hemF (U0042_24070). Alternatively: Coproporphyrinogen III + 2 S-Adenosyl-L-methionine <=> Protoporphyrinogen IX + 2 CO2 + 2 L-Methionine + 2 5'-Deoxyadenosine (R06895, EC 1.3.98.3). Catalysed by oxygen-independent coproporphyrinogen III oxidase: hemN (U0042_15450).
9) Protoporphyrinogen IX <=> Protoporphyrin. Reaction R03222 or R09489 or R12605.
10) Protoporphyrin <=> Heme. Protoporphyrin + Fe2+ <=> Heme + 2 H+ (R00310, EC 4.98.1.1). Catalysed by protoporphyrin/coproporphyrin ferrochelatase: hemH (U0042_16060).

## Reaction sequence 9
1) Oxaloacetate + Acetyl-CoA <=> Citrate. Citrate + CoA <=> Acetyl-CoA + H2O + Oxaloacetate (R00351, EC 2.3.3.1, 2.3.3.5). Catalysed by citrate synthase: gltA (U0042_07970); 2-methylcitrate synthase: prpC (U0042_04410), prpC (U0042_27350).
2) Citrate <=> Isocitrate. Citrate <=> cis-Aconitate + H2O (R01325, EC 4.2.1.3). Catalysed by aconitate hydratase 2 / 2-methylisocitrate dehydratase: acnB (U0042_05135); aconitate hydratase A / 2-methylisocitrate dehydratase: acnA (U0042_04395). Then: Isocitrate <=> cis-Aconitate + H2O (R01900, EC 4.2.1.3). Catalysed by aconitate hydratase 2 / 2-methylisocitrate dehydratase: acnB; aconitate hydratase A / 2-methylisocitrate dehydratase: acnA. Alternatively: Citrate <=> Isocitrate (R01324, EC 4.2.1.3). Catalysed by aconitate hydratase 2 / 2-methylisocitrate dehydratase: acnB; aconitate hydratase A / 2-methylisocitrate dehydratase: acnA.
3) Isocitrate <=> 2-Oxoglutarate. Isocitrate + NADP+ <=> Oxalosuccinate + NADPH + H+ (R01899, EC 1.1.1.42). Catalysed by isocitrate dehydrogenase: icd (U0042_15695). Then: Oxalosuccinate <=> 2-Oxoglutarate + CO2 (R00268, EC 1.1.1.42). Catalysed by isocitrate dehydrogenase: icd. Alternatively: Isocitrate + NADP+ <=> 2-Oxoglutarate + CO2 + NADPH + H+ (R00267, EC 1.1.1.42). Catalysed by isocitrate dehydrogenase: icd.

## Reaction sequence 10 (genes listed for only part of it)
1) alpha-D-Glucose <=> alpha-D-Glucose 6-phosphate. Reaction R01786 or R02189 or R09085.
2) alpha-D-Glucose 6-phosphate <=> D-Fructose 6-phosphate. Reaction R13199 (pgi), as in step 9 of reaction sequence 2.
3) D-Fructose 6-phosphate <=> D-Fructose 1,6-bisphosphate. Reaction R00756 or R05805.
4) D-Fructose 1,6-bisphosphate <=> Glycerone phosphate + D-Glyceraldehyde 3-phosphate (R01068, EC 4.1.2.13). Catalysed by fructose-bisphosphate aldolase, class II: fba (U0042_02360), fba (U0042_21720).
5) Glycerone phosphate <=> D-Glyceraldehyde 3-phosphate. D-Glyceraldehyde 3-phosphate <=> Glycerone phosphate (R01015, EC 5.3.1.1). Catalysed by triosephosphate isomerase (TIM): tpiA (U0042_24285).
6) D-Glyceraldehyde 3-phosphate <=> 3-Phospho-D-glyceroyl phosphate. D-Glyceraldehyde 3-phosphate + Orthophosphate + NAD+ <=> 3-Phospho-D-glyceroyl phosphate + NADH + H+ (R01061, EC 1.2.1.12). Catalysed by glyceraldehyde 3-phosphate dehydrogenase (phosphorylating): gap (U0042_16570).
7) 3-Phospho-D-glyceroyl phosphate <=> 3-Phospho-D-glycerate. Reaction R01512.
8) 3-Phospho-D-glycerate <=> 2-Phospho-D-glycerate. 2-Phospho-D-glycerate <=> 3-Phospho-D-glycerate (R01518, EC 5.4.2.11). Catalysed by 2,3-bisphosphoglycerate-dependent phosphoglycerate mutase: gpmA (U0042_20730); 2,3-bisphosphoglycerate-dependent phosphoglycerate mutase: U0042_16380.
9) 2-Phospho-D-glycerate <=> Phosphoenolpyruvate. 2-Phospho-D-glycerate <=> Phosphoenolpyruvate + H2O (R00658, EC 4.2.1.11). Catalysed by enolase 1/2/3: eno (U0042_26235).
10) Phosphoenolpyruvate <=> Pyruvate. ATP + Pyruvate <=> ADP + Phosphoenolpyruvate (R00200, EC 2.7.1.40). Catalysed by pyruvate kinase: pyk (U0042_21715).

Name of this pathway: Metabolic pathways - Paraburkholderia kururiensis
KEGG pathway phun01100
Class: Pathway map
